Cardiolipin Biosynthesis CL(8:0/11:0/i-14:0/i-16:0) (SMP0304751)

Organism: Mus musculus
Category: Metabolite Pathway / Metabolic

Description:
Cardiolipin (CL) is an important component of the inner mitochondrial membrane where it constitutes about 20% of the total lipid composition. It is essential for the optimal function of numerous enzymes that are involved in mitochondrial energy metabolism (Wikipedia). Cardiolipin biosynthesis occurs mainly in the mitochondria, but there also exists an alternative synthesis route for CDP-diacylglycerol that takes place in the endoplasmic reticulum. This second route may supplement this pathway. All membrane-localized enzymes are coloured dark green in the image. First, dihydroxyacetone phosphate (or glycerone phosphate) from glycolysis is used by the cytosolic enzyme glycerol-3-phosphate dehydrogenase [NAD(+)] to synthesize sn-glycerol 3-phosphate. Second, the mitochondrial outer membrane enzyme glycerol-3-phosphate acyltransferase esterifies an acyl-group to the sn-1 position of sn-glycerol 3-phosphate to form 1-acyl-sn-glycerol 3-phosphate (lysophosphatidic acid or LPA). Third, the enzyme 1-acyl-sn-glycerol-3-phosphate acyltransferase converts LPA into phosphatidic acid (PA or 1,2-diacyl-sn-glycerol 3-phosphate) by esterifying an acyl-group to the sn-2 position of the glycerol backbone. PA is then transferred to the inner mitochondrial membrane to continue cardiolipin synthesis. Fourth, magnesium-dependent phosphatidate cytidylyltransferase catalyzes the conversion of PA into CDP-diacylglycerol. Fifth, CDP-diacylglycerol--glycerol-3-phosphate 3-phosphatidyltransferase synthesizes phosphatidylglycerophosphate (PGP). Sixth, phosphatidylglycerophosphatase and protein-tyrosine phosphatase dephosphorylates PGP to form phosphatidylglycerol (PG). Last, cardiolipin synthase catalyzes the synthesis of cardiolipin by transferring a phosphatidyl group from a second CDP-diacylglycerol to PG. It requires a divalent metal cation cofactor.

References:
PMID 3027100, PMID 3755721, PMID 3015943, PMID 1721057, PMID 16682971, PMID 16141072